Amino Acid Metabolism in an organism or community that the file does not name
Subsystem of NT5020 (franciscozorrilla/melanie_screen_GEMs), a genome-scale metabolic model of an organism or community that the file does not name. It holds 4 reactions and 4 genes.
The model file names no subsystems; reactions are grouped by the subsystem or pathway that their identifiers have in BiGG, VMH, KEGG or MetaCyc, so a group may be only a fragment of its pathway.

reaction | equation | compartment | EC | gene rule | PMID
CSPMDDH: Carboxyspermidine dehydrogenase | L-Aspartate 4-semialdehyde + H+ + NADPH + Putrescine -> H2O + NADP+ + Carboxyspermidine | cytosol | 1.5.1.43 | NC_014370_1_571 | -
CSPMDDC: Carboxynorspermidine decarboxylase | H+ + Carboxyspermidine -> CO2 + Spermidine | cytosol | 4.1.1.96 | NC_014371_1_281 | -
PACCOAL2: Phenylacetate-CoA ligase (hydroxyphenylacetate) | ATP + CoA + 4-Hydroxyphenylacetate -> AMP + Diphosphate + 4 Hydroxyphenylacetyl CoA C29H42N7O18P3S | cytosol | 6.2.1.- | - | -
PLPS: Pyridoxal-5-phosphate synthase | Glyceraldehyde 3-phosphate + L-Glutamine + Alpha-D-Ribose 5-phosphate -> L-Glutamate + H+ + 3 H2O + Phosphate + Pyridoxal 5'-phosphate | cytosol | - | NC_014370_1_1281 or (NC_014370_1_1281 and NC_014370_1_1282) | -